Cardiolipin Biosynthesis CL(11:0/a-13:0/i-14:0/15:0) (SMP0185955)

Organism: Homo sapiens
Category: Metabolite Pathway / Metabolic

Summary:
Cardiolipin (CL) is an important component of the inner mitochondrial membrane where it constitutes about 20% of the total lipid composition. It is essential for the optimal function of numerous enzymes that are involved in mitochondrial energy metabolism (Wikipedia). Cardiolipin biosynthesis occurs mainly in the mitochondria, but there also exists an alternative synthesis route for CDP-diacylglycerol that takes place in the endoplasmic reticulum. This second route may supplement this pathway. All membrane-localized enzymes are coloured dark green in the image. First, dihydroxyacetone phosphate (or glycerone phosphate) from glycolysis is used by the cytosolic enzyme glycerol-3-phosphate dehydrogenase [NAD(+)] to synthesize sn-glycerol 3-phosphate. Second, the mitochondrial outer membrane enzyme glycerol-3-phosphate acyltransferase esterifies an acyl-group to the sn-1 position of sn-glycerol 3-phosphate to form 1-acyl-sn-glycerol 3-phosphate (lysophosphatidic acid or LPA). Third, the enzyme 1-acyl-sn-glycerol-3-phosphate acyltransferase converts LPA into phosphatidic acid (PA or 1,2-diacyl-sn-glycerol 3-phosphate) by esterifying an acyl-group to the sn-2 position of the glycerol backbone. PA is then transferred to the inner mitochondrial membrane to continue cardiolipin synthesis. Fourth, magnesium-dependent phosphatidate cytidylyltransferase catalyzes the conversion of PA into CDP-diacylglycerol. Fifth, CDP-diacylglycerol--glycerol-3-phosphate 3-phosphatidyltransferase synthesizes phosphatidylglycerophosphate (PGP). Sixth, phosphatidylglycerophosphatase and protein-tyrosine phosphatase dephosphorylates PGP to form phosphatidylglycerol (PG). Last, cardiolipin synthase catalyzes the synthesis of cardiolipin by transferring a phosphatidyl group from a second CDP-diacylglycerol to PG. It requires a divalent metal cation cofactor.

Proteins:
Glycerol-3-phosphate dehydrogenase [NAD(+)], cytoplasmic (GPD1, P21695); 1-Acyl-sn-glycerol-3-phosphate acyltransferase epsilon (AGPAT5, Q9NUQ2); Phosphatidate cytidylyltransferase 2 (CDS2, O95674); CDP-diacylglycerol--glycerol-3-phosphate 3-phosphatidyltransferase, mitochondrial (PGS1, Q32NB8); Phosphatidylglycerophosphatase and protein-tyrosine phosphatase 1 (PTPMT1, Q8WUK0); Cardiolipin synthase (CRLS1, Q9UJA2); Glycerol-3-phosphate acyltransferase

Genes in the diagram:
GPAM

Metabolites:
Anteisotridecanoyl-CoA; Coenzyme A; Cytidine monophosphate; Cytidine triphosphate; Dihydroxyacetone phosphate; Glycerol 3-phosphate; Hydrogen Ion; NAD; NADH; PG(16:0/16:0); Phosphate; Pyrophosphate; Undecanoyl-CoA; Water

Reactions among these elements:
1. Dihydroxyacetone phosphate + NADH => Glycerol 3-phosphate + NAD; enzyme: Glycerol-3-phosphate dehydrogenase [NAD(+)], cytoplasmic (GPD1)

References:
PMID 16678169, PMID 21173190, PMID 22409430, PMID 18238778, PMID 24549054, PMID 7772607, PMID 14702039, PMID 17974005